One subsystem of SRR9205939.asm1 (Gibbons-Lab/2021_microbiome_course_data), a genome-scale metabolic model of an organism or community that the file does not name: 20 reactions and 8 genes.
The model file names no subsystems; reactions are grouped by the subsystem or pathway that their identifiers have in BiGG, VMH, KEGG or MetaCyc, so a group may be only a fragment of its pathway.

- Cytidine + DATP → CMP + DADP + H+ in the cytosol. DATP:cytidine 5'-phosphotransferase (EC 2.7.1.48), encoded by k141_46_86.
- DATP + Uridine → DADP + H+ + UMP in the cytosol. DATP:uridine 5'-phosphotransferase (EC 2.7.1.48), encoded by k141_46_86.
- DCMP + H2O + H+ → DUMP + Ammonium in the cytosol. DCMP deaminase (EC 3.5.4.12), encoded by k141_33_31 or k141_52_99.
- Cytidine + DGTP → CMP + DGDP + H+ in the cytosol. DGTP:cytidine 5'-phosphotransferase (EC 2.7.1.48), encoded by k141_46_86.
- DGTP + Uridine → DGDP + H+ + UMP in the cytosol. DGTP:uridine 5'-phosphotransferase (EC 2.7.1.48), encoded by k141_46_86.
- 5,6-dihydrouracil + H2O → N-Carbamoyl-beta-alanine + H+ in the cytosol. Dihydropyrimidinase (EC 3.5.2.2), encoded by k141_33_45.
- N-Carbamoyl-beta-alanine + H2O + 2 H+ → Beta-Alanine + CO2 + Ammonium in the cytosol. Beta-ureidopropionase (EC 3.5.1.6), encoded by k141_41_30.
- Cytidine + DTTP → CMP + DTDP + H+ in the cytosol. DTTP:cytidine 5'-phosphotransferase (EC 2.7.1.48), encoded by k141_46_86.
- DTTP + Uridine → DTDP + H+ + UMP in the cytosol. DTTP:uridine 5'-phosphotransferase (EC 2.7.1.48), encoded by k141_46_86.
- CTP + Reduced FMN → DCTP + FMN C17H19N4O9P + H2O in the cytosol. RNTR3_2, encoded by k141_89_124.
- Cytidine + DCTP → CMP + DCDP + H+ in the cytosol. DCTP:cytidine 5'-phosphotransferase (EC 2.7.1.48), encoded by k141_46_86.
- DCTP + Uridine → DCDP + H+ + UMP in the cytosol. DCTP:uridine 5'-phosphotransferase (EC 2.7.1.48), encoded by k141_46_86.
- Reduced FMN + UTP → DUTP + FMN C17H19N4O9P + H2O in the cytosol. RNTR4_2, encoded by k141_89_124.
- Cytidine + DUTP ⇌ CMP + DUDP + H+ in the cytosol. DUTP:cytidine 5'-phosphotransferase (EC 2.7.1.48), encoded by k141_46_86.
- DUTP + Uridine → DUDP + H+ + UMP in the cytosol. DUTP:uridine 5'-phosphotransferase (EC 2.7.1.48), encoded by k141_46_86.
- Cytidine + UTP → CMP + H+ + UDP in the cytosol. UTP:cytidine 5'-phosphotransferase (EC 2.7.1.48), encoded by k141_46_86.
- Uridine + UTP → H+ + UDP + UMP in the cytosol. UTP:uridine 5'-phosphotransferase (EC 2.7.1.48), encoded by k141_46_86.
- Cytidine + ITP → CMP + H+ + IDP in the cytosol. ITP:cytidine 5'-phosphotransferase (EC 2.7.1.48), encoded by k141_33_87 or k141_46_86.
- H+ + IDP + Phosphoenolpyruvate → ITP + Pyruvate in the cytosol. Pyruvate kinase(5) (EC 2.7.1.40), encoded by k141_76_10.
- ITP + Uridine → H+ + IDP + UMP in the cytosol. Uridine kinase (ITP:Uridine) (EC 2.7.1.48), encoded by k141_33_87 or k141_46_86.

Genes: k141_41_30, k141_46_86, k141_33_31, k141_52_99, k141_33_45, k141_33_87, k141_76_10, k141_89_124

Subsystem: Pyrimidine metabolism